A KEGG organism pathway
Organism: Amaranthus tricolor (tampala) (Eukaryotes > Plants > Eudicots > Amaranth family) (part 9 of 13)
Projected from a reference pathway through KEGG orthologs, so not all of it need apply to this organism.

Further reactions:
3-Fumarylpyruvate <=> Fumarate + Pyruvate. 3-Fumarylpyruvate + H2O <=> Fumarate + Pyruvate (R01085, EC 3.7.1.5). Catalysed by acylpyruvate hydrolase: 130813840, 130825931.
L-Phenylalanine <=> Phenethylamine. L-Phenylalanine <=> Phenethylamine + CO2 (R00699, EC 4.1.1.28). Catalysed by aromatic-L-amino-acid/L-tryptophan decarboxylase: 130805690, 130813930, 130816146, 130817294.
L-Tyrosine + 3,4-Dihydroxy-L-phenylalanine <=> Dopaquinone. 3,4-Dihydroxy-L-phenylalanine + L-Tyrosine + Oxygen <=> Dopaquinone + 3,4-Dihydroxy-L-phenylalanine + H2O (R02078, EC 1.10.3.1). Catalysed by polyphenol oxidase: 130809351, 130823561.
3-(4-Hydroxyphenyl)pyruvate <=> 2-Hydroxy-3-(4-hydroxyphenyl)propenoate (R03342, EC 5.3.2.1). Catalysed by phenylpyruvate tautomerase: 130803626, 130827673.
Mandelonitrile <=> Hydrogen cyanide. Mandelonitrile <=> Hydrogen cyanide + Benzaldehyde (R01767, EC 4.1.2.10). Catalysed by (R)-mandelonitrile lyase: 130824369.
Mandelonitrile <=> Prunasin. Prunasin + H2O <=> Mandelonitrile + D-Glucose (R02558, EC 3.2.1.21). Catalysed by beta-glucosidase: 130796923, 130797046, 130797223, 130800334, 130806132, 130808155, 130808879, 130809345, 130814314, 130817404, 130817405, 130818071, 130823712; beta-glucosidase: 130797329, 130799987, 130812812, 130820864, 130826749, 130827110, 130827216; beta-glucosidase: 130807319, 130812639, 130814628.
Prunasin <=> Amygdalin. Prunasin + D-Glucose <=> Amygdalin + H2O (R02985, EC 3.2.1.21). Catalysed by beta-glucosidase: 130796923, 130797046, 130797223, 130800334, 130806132, 130808155, 130808879, 130809345, 130814314, 130817404, 130817405, 130818071, 130823712; beta-glucosidase: 130797329, 130799987, 130812812, 130820864, 130826749, 130827110, 130827216; beta-glucosidase: 130807319, 130812639, 130814628.
Caffeate <=> Caffeoyl-CoA. ATP + Caffeate + CoA <=> AMP + Diphosphate + Caffeoyl-CoA (R01943, EC 6.2.1.12). Catalysed by 4-coumarate--CoA ligase: 130797682, 130798435, 130800438, 130801676, 130808925, 130814686, 130820390, 130824503.
Caffeoyl-CoA <=> Eriodictyol chalcone. Caffeoyl-CoA + 3 Malonyl-CoA <=> Eriodictyol chalcone + 4 CoA + 3 CO2 (R07988, EC 2.3.1.74). Catalysed by chalcone synthase: 130809194, 130821271.
Eriodictyol <=> Taxifolin. Eriodictyol + 2-Oxoglutarate + Oxygen <=> Taxifolin + Succinate + CO2 (R03640, EC 1.14.11.9). Catalysed by naringenin 3-dioxygenase: 130824193.
Isoquercitrin <=> Rutin. Isoquercitrin + UDP-L-rhamnose <=> Rutin + UDP (R04900, EC 2.4.1.159). Catalysed by flavonol-3-O-glucoside L-rhamnosyltransferase: 130827409.
Quercetin <=> Isoquercitrin. Isoquercitrin + H2O <=> Quercetin + beta-D-Glucose (R13065, EC 3.2.1.21). Catalysed by beta-glucosidase: 130797329, 130799987, 130812812, 130820864, 130826749, 130827110, 130827216; beta-glucosidase: 130807319, 130812639, 130814628.
Taxifolin <=> Dihydrokaempferol. Dihydrokaempferol + [Reduced NADPH---hemoprotein reductase] + Oxygen <=> Taxifolin + [Oxidized NADPH---hemoprotein reductase] + H2O (R03124, EC 1.14.14.82). Catalysed by flavonoid 3'-monooxygenase: 130798260.
Dihydrokaempferol <=> cis-3,4-Leucopelargonidin. cis-3,4-Leucopelargonidin + 2-Oxoglutarate + Oxygen <=> Dihydrokaempferol + Succinate + CO2 + H2O (R06540, EC 1.14.20.4). Catalysed by anthocyanidin synthase: 130827755.
Caffeate <=> Ferulate. S-Adenosyl-L-methionine + Caffeate <=> S-Adenosyl-L-homocysteine + Ferulate (R03366, EC 2.1.1.68). Catalysed by caffeic acid 3-O-methyltransferase / acetylserotonin O-methyltransferase / flavone 3'-O-methyltransferase: 130806644, 130809948, 130809949, 130824825, 130825451, 130825452, 130825453, 130825454, 130825773.
Ferulate <=> Feruloyl-CoA. ATP + Ferulate + CoA <=> AMP + Diphosphate + Feruloyl-CoA (R02194, EC 6.2.1.12). Catalysed by 4-coumarate--CoA ligase: 130797682, 130798435, 130800438, 130801676, 130808925, 130814686, 130820390, 130824503.
5-Hydroxyferuloyl-CoA <=> 5-Hydroxyconiferaldehyde. 5-Hydroxyferuloyl-CoA + NADPH + H+ <=> 5-Hydroxyconiferaldehyde + CoA + NADP+ (R06569, EC 1.2.1.44). Catalysed by cinnamoyl-CoA reductase: 130806397.
5-Hydroxyferuloyl-CoA <=> Sinapoyl-CoA. 5-Hydroxyferuloyl-CoA + S-Adenosyl-L-methionine <=> Sinapoyl-CoA + S-Adenosyl-L-homocysteine (R06578, EC 2.1.1.104). Catalysed by caffeoyl-CoA O-methyltransferase: 130806664, 130815392, 130816001, 130823900.
Sinapoyl-CoA <=> Sinapoyl aldehyde. Sinapoyl aldehyde + CoA + NADP+ <=> Sinapoyl-CoA + NADPH + H+ (R02220, EC 1.2.1.44). Catalysed by cinnamoyl-CoA reductase: 130806397.
Ferulate <=> 5-Hydroxyferulic acid. Ferulate + NADPH + H+ + Oxygen <=> 5-Hydroxyferulic acid + NADP+ + H2O (R07440, EC 1.14.13.-). Catalysed by ferulate-5-hydroxylase: 130808139, 130820304.
5-Hydroxyferulic acid <=> Sinapate. S-Adenosyl-L-methionine + 5-Hydroxyferulic acid <=> S-Adenosyl-L-homocysteine + Sinapate (R02379, EC 2.1.1.68). Catalysed by caffeic acid 3-O-methyltransferase / acetylserotonin O-methyltransferase / flavone 3'-O-methyltransferase: 130806644, 130809948, 130809949, 130824825, 130825451, 130825452, 130825453, 130825454, 130825773.
Sinapate <=> Sinapoyl-CoA. ATP + Sinapate + CoA <=> AMP + Diphosphate + Sinapoyl-CoA (R02221, EC 6.2.1.12). Catalysed by 4-coumarate--CoA ligase: 130797682, 130798435, 130800438, 130801676, 130808925, 130814686, 130820390, 130824503.
5-Hydroxyferulic acid <=> 5-Hydroxyferuloyl-CoA. 5-Hydroxyferulic acid + CoA + ATP <=> 5-Hydroxyferuloyl-CoA + AMP + Diphosphate (R06583, EC 6.2.1.12). Catalysed by 4-coumarate--CoA ligase: 130797682, 130798435, 130800438, 130801676, 130808925, 130814686, 130820390, 130824503.
4-Coumaryl alcohol <=> p-Hydroxyphenyl lignin (R04007, EC 1.11.1.7). Catalysed by peroxidase: 130796699, 130796804, 130797933, 130797988, 130798149, 130798150, 130798151, 130798152, 130798153, 130798154, 130798155, 130798156, 130798269, 130798616, 130798617, 130798849, 130799668, 130799676, 130800483, 130800732, 130801884, 130801886, 130802710, 130803129, 130803132, 130803133, 130803134, 130804089, 130804092, 130804371, 130804424, 130804445, 130806005, 130806162, 130806173, 130806226, 130806301, 130806302, 130806304, 130806541, 130806554, 130806669, 130807441, 130807593, 130808148, 130808192, 130808304, 130808473, 130808613, 130808655, 130808874, 130809261, 130809436, 130809438, 130810107, 130810485, 130810493, 130812565, 130812566, 130812567, 130812568, 130812571, 130812572, 130813349, 130813537, 130813540, 130813672, 130813673, 130814183, 130814184, 130814185, 130814186, 130814656, 130814896, 130814902, 130815250, 130815450, 130815801, 130817613, 130817965, 130818726, 130819873, 130820271, 130820718, 130820775, 130820874, 130821218, 130821284, 130821450, 130823650, 130823846, 130823987, 130825471, 130825810, 130826010, 130826219, 130826941, 130827221, 130827231, 130827548, 130827577, 130827618, 130827632, 130827633, 130827819, 130827822; peroxiredoxin 6: 130825591.
5-O-Caffeoylshikimic acid <=> Caffeate. 5-O-Caffeoylshikimic acid + H2O <=> Caffeate + Shikimate (R10701, EC 3.1.1.-). Catalysed by caffeoylshikimate esterase: 130802286, 130804321, 130804327, 130807488, 130813976.
Coniferyl alcohol <=> Guaiacyl lignin (R02596, EC 1.11.1.7). Catalysed by peroxidase: 130796699, 130796804, 130797933, 130797988, 130798149, 130798150, 130798151, 130798152, 130798153, 130798154, 130798155, 130798156, 130798269, 130798616, 130798617, 130798849, 130799668, 130799676, 130800483, 130800732, 130801884, 130801886, 130802710, 130803129, 130803132, 130803133, 130803134, 130804089, 130804092, 130804371, 130804424, 130804445, 130806005, 130806162, 130806173, 130806226, 130806301, 130806302, 130806304, 130806541, 130806554, 130806669, 130807441, 130807593, 130808148, 130808192, 130808304, 130808473, 130808613, 130808655, 130808874, 130809261, 130809436, 130809438, 130810107, 130810485, 130810493, 130812565, 130812566, 130812567, 130812568, 130812571, 130812572, 130813349, 130813537, 130813540, 130813672, 130813673, 130814183, 130814184, 130814185, 130814186, 130814656, 130814896, 130814902, 130815250, 130815450, 130815801, 130817613, 130817965, 130818726, 130819873, 130820271, 130820718, 130820775, 130820874, 130821218, 130821284, 130821450, 130823650, 130823846, 130823987, 130825471, 130825810, 130826010, 130826219, 130826941, 130827221, 130827231, 130827548, 130827577, 130827618, 130827632, 130827633, 130827819, 130827822; peroxiredoxin 6: 130825591.
Sinapyl alcohol <=> Syringyl lignin (R03919, EC 1.11.1.7). Catalysed by peroxidase: 130796699, 130796804, 130797933, 130797988, 130798149, 130798150, 130798151, 130798152, 130798153, 130798154, 130798155, 130798156, 130798269, 130798616, 130798617, 130798849, 130799668, 130799676, 130800483, 130800732, 130801884, 130801886, 130802710, 130803129, 130803132, 130803133, 130803134, 130804089, 130804092, 130804371, 130804424, 130804445, 130806005, 130806162, 130806173, 130806226, 130806301, 130806302, 130806304, 130806541, 130806554, 130806669, 130807441, 130807593, 130808148, 130808192, 130808304, 130808473, 130808613, 130808655, 130808874, 130809261, 130809436, 130809438, 130810107, 130810485, 130810493, 130812565, 130812566, 130812567, 130812568, 130812571, 130812572, 130813349, 130813537, 130813540, 130813672, 130813673, 130814183, 130814184, 130814185, 130814186, 130814656, 130814896, 130814902, 130815250, 130815450, 130815801, 130817613, 130817965, 130818726, 130819873, 130820271, 130820718, 130820775, 130820874, 130821218, 130821284, 130821450, 130823650, 130823846, 130823987, 130825471, 130825810, 130826010, 130826219, 130826941, 130827221, 130827231, 130827548, 130827577, 130827618, 130827632, 130827633, 130827819, 130827822; peroxiredoxin 6: 130825591.
2,3-Bisphospho-D-glycerate <=> 2-Phospho-D-glycerate. 2,3-Bisphospho-D-glycerate + H2O <=> 2-Phospho-D-glycerate + Orthophosphate (R09532, EC 3.1.3.80). Catalysed by multiple inositol-polyphosphate phosphatase / 2,3-bisphosphoglycerate 3-phosphatase: 130804889.
D-Fructose 6-phosphate <=> D-Fructose 1,6-bisphosphate. Diphosphate + D-Fructose 6-phosphate <=> Orthophosphate + D-Fructose 1,6-bisphosphate (R00764, EC 2.7.1.90). Catalysed by diphosphate-dependent phosphofructokinase: 130799017, 130823992.
D-Ribulose 5-phosphate <=> D-Ribulose. ATP + D-Ribulose <=> ADP + D-Ribulose 5-phosphate (R01526, EC 2.7.1.47). Catalysed by D-ribulokinase: 130814693; D-ribulokinase: 130823879.
GTP <=> GMP. GTP + H2O <=> GMP + Diphosphate (R00426, EC 3.6.1.9). Catalysed by ectonucleotide pyrophosphatase/phosphodiesterase family member 1/3: 130814907, 130824432.
GMP <=> GDP. GDP + H2O <=> GMP + Orthophosphate (R00328, EC 3.6.1.5). Catalysed by apyrase: 130809085, 130814537; apyrase: 130797756.
GDP <=> GTP. GTP + H2O <=> GDP + Orthophosphate (R00335, EC 3.6.1.5). Catalysed by apyrase: 130809085, 130814537; apyrase: 130797756.
GTP <=> Guanosine 3'-diphosphate 5'-triphosphate. ATP + GTP <=> AMP + Guanosine 3'-diphosphate 5'-triphosphate (R00429, EC 2.7.6.5). Catalysed by GTP pyrophosphokinase: 130806698, 130813755, 130827497.
GDP <=> GTP. GTP + Pyruvate <=> GDP + Phosphoenolpyruvate (R00430, EC 2.7.1.40). Catalysed by pyruvate kinase: 130798558, 130799169, 130806512, 130812658, 130813769, 130817628, 130825257, 130826134, 130826761.
Guanine <=> GMP. GMP + Diphosphate <=> Guanine + 5-Phospho-alpha-D-ribose 1-diphosphate (R01229, EC 2.4.2.8). Catalysed by hypoxanthine phosphoribosyltransferase: 130810093.
Xanthine <=> Xanthosine 5'-phosphate. Xanthosine 5'-phosphate + Diphosphate <=> Xanthine + 5-Phospho-alpha-D-ribose 1-diphosphate (R02142, EC 2.4.2.8). Catalysed by hypoxanthine phosphoribosyltransferase: 130810093.
Xanthosine 5'-phosphate <=> Xanthosine. Xanthosine 5'-phosphate + H2O <=> Xanthosine + Orthophosphate (R02719, EC 3.1.3.5). Catalysed by 5'/3'-nucleotidase: 130813221, 130816020, 130824421.
1,7-Dimethylxanthine <=> 1,7-Dimethyluric acid. 1,7-Dimethylxanthine + Oxygen + H2O <=> 1,7-Dimethyluric acid + Hydrogen peroxide (R07977, EC 1.17.3.2). Catalysed by xanthine dehydrogenase/oxidase: 130828765, 130828882.
dGTP <=> dGMP. dGTP + H2O <=> dGMP + Diphosphate (R01855, EC 3.6.1.-). Catalysed by XTP/dITP diphosphohydrolase: 130825752.
Deoxyguanosine <=> dGMP. dGMP + H2O <=> Deoxyguanosine + Orthophosphate (R01968, EC 3.1.3.5, 3.1.3.89). Catalysed by 5'/3'-nucleotidase: 130813221, 130816020, 130824421; 5'-deoxynucleotidase: 130807424, 130824061.
Dihydrofolate <=> Folate. Dihydrofolate + NAD+ <=> Folate + NADH + H+ (R02235, EC 1.5.1.3). Catalysed by dihydrofolate reductase / thymidylate synthase: 130809792, 130815602.
Folate <=> Tetrahydrofolate. Tetrahydrofolate + 2 NAD+ <=> Folate + 2 NADH + 2 H+ (R00937, EC 1.5.1.3). Catalysed by dihydrofolate reductase / thymidylate synthase: 130809792, 130815602.
Tetrahydrofolate <=> 10-Formyltetrahydrofolate. 10-Formyltetrahydrofolate + H2O <=> Formate + Tetrahydrofolate (R00944, EC 3.5.1.10). Catalysed by formyltetrahydrofolate deformylase: 130799587.
Folinic acid <=> 5,10-Methenyltetrahydrofolate. ATP + Folinic acid + H+ <=> ADP + Orthophosphate + 5,10-Methenyltetrahydrofolate (R02301, EC 6.3.3.2). Catalysed by 5-formyltetrahydrofolate cyclo-ligase: 130797609, 130800336, 130824059.
Tetrahydrofolate <=> 10-Formyltetrahydrofolate. L-Methionyl-tRNA + 10-Formyltetrahydrofolate <=> Tetrahydrofolate + N-Formylmethionyl-tRNA (R03940, EC 2.1.2.9). Catalysed by methionyl-tRNA formyltransferase: 130804206.
Tetrahydrofolate <=> 5,10-Methenyltetrahydrofolate. 5'-Phosphoribosylglycinamide + 5,10-Methenyltetrahydrofolate + H2O <=> 5'-Phosphoribosyl-N-formylglycinamide + Tetrahydrofolate (R04326, EC 2.1.2.2). Catalysed by phosphoribosylglycinamide formyltransferase: 130810504.
Folate <=> Tetrahydrofolate. Tetrahydrofolate + 2 NADP+ <=> Folate + 2 NADPH + 2 H+ (R00940, EC 1.5.1.3). Catalysed by dihydrofolate reductase / thymidylate synthase: 130809792, 130815602.
Dihydrofolate <=> Folate. Dihydrofolate + NADP+ <=> Folate + NADPH + H+ (R02236, EC 1.5.1.3). Catalysed by dihydrofolate reductase / thymidylate synthase: 130809792, 130815602.
Methanethiol <=> Hydrogen sulfide. Methanethiol + Oxygen + H2O <=> Hydrogen sulfide + Formaldehyde + Hydrogen peroxide (R01851, EC 1.8.3.4). Catalysed by methanethiol oxidase: 130826006.
Thiosulfate <=> Sulfite. Thiosulfate + Cyanide ion <=> Sulfite + Thiocyanate (R01931, EC 2.8.1.1). Catalysed by thiosulfate/3-mercaptopyruvate sulfurtransferase: 130804122.
Sulfate <=> Adenylyl sulfate. ADP + Sulfate <=> Orthophosphate + Adenylyl sulfate (R00530, EC 2.7.7.5). Catalysed by sulfate adenylyltransferase (ADP) / adenylylsulfatase: 130804865.
ADP <=> AMP. ADP + H2O <=> AMP + Orthophosphate (R00122, EC 3.6.1.5). Catalysed by apyrase: 130809085, 130814537; apyrase: 130797756.
AMP <=> Adenosine. ATP + Adenosine <=> ADP + AMP (R00185, EC 2.7.1.20). Catalysed by adenosine kinase: 130800327, 130807281.
AMP <=> Adenine. AMP + Diphosphate <=> Adenine + 5-Phospho-alpha-D-ribose 1-diphosphate (R00190, EC 2.4.2.7). Catalysed by adenine phosphoribosyltransferase: 130799537, 130801310, 130803334, 130803953, 130810348.
ATP <=> AMP. ATP + H2O <=> AMP + Diphosphate (R00087, EC 3.6.1.9). Catalysed by ectonucleotide pyrophosphatase/phosphodiesterase family member 1/3: 130814907, 130824432.
dATP <=> dADP. dATP + Pyruvate <=> dADP + Phosphoenolpyruvate (R01138, EC 2.7.1.40). Catalysed by pyruvate kinase: 130798558, 130799169, 130806512, 130812658, 130813769, 130817628, 130825257, 130826134, 130826761.
dADP <=> dAMP. ATP + dAMP <=> ADP + dADP (R01547, EC 2.7.4.3). Catalysed by adenylate kinase: 130797433, 130797687, 130798790, 130799973, 130800611, 130802695, 130809971, 130812649, 130817731; adenylate kinase: 130825083.
dAMP <=> Deoxyadenosine. dAMP + H2O <=> Deoxyadenosine + Orthophosphate (R02088, EC 3.1.3.5, 3.1.3.89). Catalysed by 5'/3'-nucleotidase: 130813221, 130816020, 130824421; 5'-deoxynucleotidase: 130807424, 130824061.
Sulfate <=> Adenylyl sulfate. Adenylyl sulfate + H2O <=> AMP + Sulfate (R00531, EC 3.6.2.1). Catalysed by sulfate adenylyltransferase (ADP) / adenylylsulfatase: 130804865.
Sulfite <=> Sulfate. Sulfite + Oxygen + H2O <=> Sulfate + Hydrogen peroxide (R00533, EC 1.8.3.1). Catalysed by sulfite oxidase: 130824068.
S-Sulfanylglutathione <=> Sulfite. S-Sulfanylglutathione + Oxygen + H2O <=> Glutathione + Sulfite (R08678, EC 1.13.11.18). Catalysed by sulfur dioxygenase: 130818225.
L-Methionine <=> Methanethiol. L-Methionine + H2O <=> Methanethiol + Ammonia + 2-Oxobutanoate (R00654, EC 4.4.1.11). Catalysed by methionine-gamma-lyase: 130799931, 130800815.
L-Methionine <=> 4-Methylthio-2-oxobutanoic acid. L-Methionine + Indolepyruvate <=> 4-Methylthio-2-oxobutanoic acid + L-Tryptophan (R12055, EC 2.6.1.-). Catalysed by aromatic aminotransferase: 130821590.
Phytyl diphosphate <=> Geranylgeranyl diphosphate. Geranylgeranyl diphosphate + 3 H+ + 3 NADPH <=> Phytyl diphosphate + 3 NADP+ (R02063, EC 1.3.1.83). Catalysed by geranylgeranyl diphosphate/geranylgeranyl-bacteriochlorophyllide a reductase: 130799128, 130814219.
1-(5'-Phosphoribosyl)-5-amino-4-imidazolecarboxamide <=> 5-Amino-4-imidazolecarboxyamide. 1-(5'-Phosphoribosyl)-5-amino-4-imidazolecarboxamide + Diphosphate <=> 5-Amino-4-imidazolecarboxyamide + 5-Phospho-alpha-D-ribose 1-diphosphate (R04378, EC 2.4.2.7). Catalysed by adenine phosphoribosyltransferase: 130799537, 130801310, 130803334, 130803953, 130810348.
IMP <=> Hypoxanthine. IMP + Diphosphate <=> Hypoxanthine + 5-Phospho-alpha-D-ribose 1-diphosphate (R01132, EC 2.4.2.8). Catalysed by hypoxanthine phosphoribosyltransferase: 130810093.
Dimethylallyl diphosphate <=> tRNA containing 6-isopentenyladenosine. Dimethylallyl diphosphate + tRNA adenine <=> Diphosphate + tRNA containing 6-isopentenyladenosine (R01122, EC 2.5.1.75). Catalysed by tRNA dimethylallyltransferase: 130809513, 130812625.
Dimethylallyl diphosphate <=> Isopentenyladenosine-5'-triphosphate. Dimethylallyl diphosphate + ATP <=> Isopentenyladenosine-5'-triphosphate + Diphosphate (R08051, EC 2.5.1.112). Catalysed by adenylate dimethylallyltransferase (cytokinin synthase): 130801463, 130802505, 130804199, 130805968, 130807490, 130825410.
Isopentenyladenosine-5'-triphosphate <=> trans-Zeatin riboside triphosphate. Isopentenyladenosine-5'-triphosphate + [Reduced NADPH---hemoprotein reductase] + Oxygen <=> trans-Zeatin riboside triphosphate + [Oxidized NADPH---hemoprotein reductase] + H2O (R08053). Catalysed by cytokinin trans-hydroxylase: 130802295, 130804304.
3-Methyl-2-oxobutanoic acid <=> [Dihydrolipoyllysine-residue (2-methylpropanoyl)transferase] S-(2-methylpropanoyl)dihydrolipoyllysine. 3-Methyl-2-oxobutanoic acid + Enzyme N6-(lipoyl)lysine <=> [Dihydrolipoyllysine-residue (2-methylpropanoyl)transferase] S-(2-methylpropanoyl)dihydrolipoyllysine + CO2 (R01701, EC 1.2.4.4). Catalysed by 2-oxoisovalerate dehydrogenase E1 component subunit alpha: 130800341, 130811036, 130823641; 2-oxoisovalerate dehydrogenase E1 component subunit beta: 130817364.
2-Oxobutanoate <=> 2-(alpha-Hydroxypropyl)thiamine diphosphate. 2-Oxobutanoate + Thiamin diphosphate <=> 2-(alpha-Hydroxypropyl)thiamine diphosphate + CO2 (R10996, EC 1.2.4.4). Catalysed by 2-oxoisovalerate dehydrogenase E1 component subunit alpha: 130800341, 130811036, 130823641; 2-oxoisovalerate dehydrogenase E1 component subunit beta: 130817364.
2-(alpha-Hydroxypropyl)thiamine diphosphate <=> Enzyme N6-(S-propyldihydrolipoyl)lysine. 2-(alpha-Hydroxypropyl)thiamine diphosphate + Enzyme N6-(lipoyl)lysine <=> Enzyme N6-(S-propyldihydrolipoyl)lysine + Thiamin diphosphate (R10997, EC 1.2.4.4). Catalysed by 2-oxoisovalerate dehydrogenase E1 component subunit alpha: 130800341, 130811036, 130823641; 2-oxoisovalerate dehydrogenase E1 component subunit beta: 130817364.
(S)-3-Methyl-2-oxopentanoic acid <=> [Dihydrolipoyllysine-residue (2-methylpropanoyl)transferase] S-(2-methylbutanoyl)dihydrolipoyllysine. (S)-3-Methyl-2-oxopentanoic acid + Enzyme N6-(lipoyl)lysine <=> [Dihydrolipoyllysine-residue (2-methylpropanoyl)transferase] S-(2-methylbutanoyl)dihydrolipoyllysine + CO2 (R04225, EC 1.2.4.4). Catalysed by 2-oxoisovalerate dehydrogenase E1 component subunit alpha: 130800341, 130811036, 130823641; 2-oxoisovalerate dehydrogenase E1 component subunit beta: 130817364.
(S)-2-Methylbutanoyl-CoA <=> [Dihydrolipoyllysine-residue (2-methylpropanoyl)transferase] S-(2-methylbutanoyl)dihydrolipoyllysine. (S)-2-Methylbutanoyl-CoA + Enzyme N6-(dihydrolipoyl)lysine <=> CoA + [Dihydrolipoyllysine-residue (2-methylpropanoyl)transferase] S-(2-methylbutanoyl)dihydrolipoyllysine (R03174, EC 2.3.1.168). Catalysed by 2-oxoisovalerate dehydrogenase E2 component (dihydrolipoyl transacylase): 130817795.
alpha-D-Glucose <=> D-Fructose (R00878, EC 5.3.1.5). Catalysed by xylose isomerase: 130824514.
D-Fructose <=> D-Fructose 6-phosphate. ATP + D-Fructose <=> ADP + D-Fructose 6-phosphate (R00760, EC 2.7.1.1, 2.7.1.4). Catalysed by hexokinase: 130796696, 130800134, 130800141, 130810308, 130815825; fructokinase: 130802653, 130810737, 130813054, 130825473.
D-Fructose 1-phosphate <=> Glycerone phosphate. D-Fructose 1-phosphate <=> Glycerone phosphate + D-Glyceraldehyde (R02568, EC 4.1.2.13). Catalysed by fructose-bisphosphate aldolase, class I: 130806468, 130807340, 130812857, 130813248, 130824276, 130827193.
alpha-D-Glucose <=> beta-D-Glucose (R01602, EC 5.1.3.3). Catalysed by aldose 1-epimerase: 130798521, 130801914.
beta-D-Glucose <=> beta-D-Glucose 6-phosphate. ATP + beta-D-Glucose <=> ADP + beta-D-Glucose 6-phosphate (R01600, EC 2.7.1.1). Catalysed by hexokinase: 130796696, 130800134, 130800141, 130810308, 130815825.
CTP <=> CMP. CTP + H2O <=> CMP + Diphosphate (R00515, EC 3.6.1.9). Catalysed by ectonucleotide pyrophosphatase/phosphodiesterase family member 1/3: 130814907, 130824432.
CMP <=> Cytidine. CMP + H2O <=> Cytidine + Orthophosphate (R00511, EC 3.1.3.5, 3.1.3.91). Catalysed by 5'/3'-nucleotidase: 130813221, 130816020, 130824421; 7-methylguanosine nucleotidase: 130828372.
Cytidine <=> Uridine. Cytidine + H2O <=> Uridine + Ammonia (R01878, EC 3.5.4.5). Catalysed by cytidine deaminase: 130824435.
Uridine <=> Uracil. Uridine + H2O <=> Uracil + D-Ribose (R01080, EC 3.2.2.3). Catalysed by uridine nucleosidase: 130809117, 130813291.
Malonate <=> Malonyl-CoA. ATP + Malonate + CoA <=> AMP + Diphosphate + Malonyl-CoA (R12300, EC 6.2.1.76, 6.2.1.-). Catalysed by malonyl-CoA/methylmalonyl-CoA synthetase: 130813855.
Uracil <=> Pseudouridine 5'-phosphate. Uracil + D-Ribose 5-phosphate <=> Pseudouridine 5'-phosphate + H2O (R01055, EC 4.2.1.70). Catalysed by pseudouridylate synthase: 130796766.
CMP <=> Cytidine. ATP + Cytidine <=> ADP + CMP (R00513, EC 2.7.1.48). Catalysed by uridine kinase: 130800610, 130806492, 130809161, 130811285, 130821061.
CMP <=> Cytidine. UTP + Cytidine <=> UDP + CMP (R00516). Catalysed by uridine kinase: 130800610, 130806492, 130809161, 130811285, 130821061.
CMP <=> Cytidine. GTP + Cytidine <=> GDP + CMP (R00517, EC 2.7.1.48). Catalysed by uridine kinase: 130800610, 130806492, 130809161, 130811285, 130821061.
CMP <=> Cytidine. dATP + Cytidine <=> dADP + CMP (R01548). Catalysed by uridine kinase: 130800610, 130806492, 130809161, 130811285, 130821061.
CMP <=> Cytidine. dGTP + Cytidine <=> dGDP + CMP (R02091). Catalysed by uridine kinase: 130800610, 130806492, 130809161, 130811285, 130821061.
CMP <=> Cytidine. dCTP + Cytidine <=> dCDP + CMP (R02371). Catalysed by uridine kinase: 130800610, 130806492, 130809161, 130811285, 130821061.
CMP <=> Cytidine. dUTP + Cytidine <=> dUDP + CMP (R02372). Catalysed by uridine kinase: 130800610, 130806492, 130809161, 130811285, 130821061.
CTP <=> CDP. CTP + H2O <=> CDP + Orthophosphate (R00569, EC 3.6.1.5). Catalysed by apyrase: 130809085, 130814537; apyrase: 130797756.
CDP <=> CMP. ATP + CMP <=> ADP + CDP (R00512, EC 2.7.4.14). Catalysed by UMP-CMP kinase: 130796744, 130806956, 130810440, 130811011.
CDP <=> CMP. CDP + H2O <=> CMP + Orthophosphate (R00514, EC 3.6.1.5). Catalysed by apyrase: 130809085, 130814537; apyrase: 130797756.
dCTP <=> dCMP. dCTP + H2O <=> dCMP + Diphosphate (R01668, EC 3.6.1.12). Catalysed by dCTP diphosphatase: 130798244, 130798284, 130800233, 130809631, 130826031.
UTP <=> UDP. UTP + H2O <=> UDP + Orthophosphate (R00159, EC 3.6.1.5). Catalysed by apyrase: 130809085, 130814537; apyrase: 130797756.
dUDP <=> dUMP. ATP + dUMP <=> ADP + dUDP (R02098, EC 2.7.4.9). Catalysed by dTMP kinase: 130806526.
dUMP <=> dCMP. dCMP + H2O <=> dUMP + Ammonia (R01663, EC 3.5.4.12). Catalysed by dCMP deaminase: 130797695.
Cadaverine <=> 5-Aminopentanal. Cadaverine + H2O + Oxygen <=> 5-Aminopentanal + Ammonia + Hydrogen peroxide (R06740, EC 1.4.3.21). Catalysed by primary-amine oxidase: 130800052, 130805152, 130820282, 130825294.
(S)-2,3,4,5-Tetrahydropyridine-2-carboxylate <=> L-Pipecolate. L-Pipecolate + Oxygen <=> (S)-2,3,4,5-Tetrahydropyridine-2-carboxylate + Hydrogen peroxide (R02204, EC 1.5.3.7). Catalysed by sarcosine oxidase / L-pipecolate oxidase: 130825474.
L-Serine <=> D-Serine (R00589, EC 5.1.1.18). Catalysed by serine racemase: 130804841.
L-Serine <=> 5,10-Methylenetetrahydromethanopterin. L-Serine + 5,6,7,8-Tetrahydromethanopterin <=> 5,10-Methylenetetrahydromethanopterin + Glycine + H2O (R09099, EC 2.1.2.1). Catalysed by glycine hydroxymethyltransferase: 130804328, 130807399, 130808964, 130811561, 130814629, 130820661, 130821133, 130825852.
Chitin <=> N-Acetyl-D-glucosamine. Chitin + H2O <=> N-Acetyl-D-glucosamine + Chitin (R01206, EC 3.2.1.14). Catalysed by chitinase: 130798741, 130805071, 130805881, 130806824, 130807055, 130807334, 130807967, 130809048, 130809049, 130816126, 130816127, 130816128, 130824646, 130824647, 130826700, 130827203; basic endochitinase B: 130799307, 130801661, 130806799.
Chitin <=> Chitobiose. Chitin + H2O <=> Chitobiose + Chitin (R02334, EC 3.2.1.14). Catalysed by chitinase: 130798741, 130805071, 130805881, 130806824, 130807055, 130807334, 130807967, 130809048, 130809049, 130816126, 130816127, 130816128, 130824646, 130824647, 130826700, 130827203; basic endochitinase B: 130799307, 130801661, 130806799.
Chitobiose <=> N-Acetyl-D-glucosamine. Chitobiose + H2O <=> 2 N-Acetyl-D-glucosamine (R00022, EC 3.2.1.52). Catalysed by hexosaminidase: 130797055, 130802394, 130827474.
Uroporphyrinogen I <=> Coproporphyrinogen I. Uroporphyrinogen I <=> Coproporphyrinogen I + 4 CO2 (R04972, EC 4.1.1.37). Catalysed by uroporphyrinogen decarboxylase: 130804276, 130816106, 130824340.
Protoporphyrin <=> Magnesium protoporphyrin. ATP + Protoporphyrin + Magnesium cation + H2O <=> ADP + Orthophosphate + Magnesium protoporphyrin + 2 H+ (R03877, EC 6.6.1.1). Catalysed by magnesium chelatase subunit H: 130826240; magnesium chelatase subunit D: 130828880; magnesium chelatase subunit I: 130814676.
Magnesium protoporphyrin <=> Magnesium protoporphyrin monomethyl ester. S-Adenosyl-L-methionine + Magnesium protoporphyrin <=> S-Adenosyl-L-homocysteine + Magnesium protoporphyrin monomethyl ester (R04237, EC 2.1.1.11). Catalysed by magnesium-protoporphyrin O-methyltransferase: 130797842.
Links NADPH + Magnesium protoporphyrin monomethyl ester and NADP+ + Divinylprotochlorophyllide. Magnesium protoporphyrin monomethyl ester + 3 NADPH + 3 H+ + 3 Oxygen <=> Divinylprotochlorophyllide + 3 NADP+ + 5 H2O (R10068, EC 1.14.13.81). Catalysed by magnesium-protoporphyrin IX monomethyl ester (oxidative) cyclase: 130813702.
Protochlorophyllide <=> Chlorophyllide. Chlorophyllide + NADP+ <=> Protochlorophyllide + NADPH + H+ (R03845, EC 1.3.1.33). Catalysed by protochlorophyllide reductase: 130805020, 130807324, 130817564.
Chlorophyllide <=> Chlorophyll a. Chlorophyll a + H2O <=> Chlorophyllide + Phytol (R05618, EC 3.1.1.14). Catalysed by chlorophyllase: 130803877, 130825228.
Chlorophyllide <=> Chlorophyll a. Chlorophyllide + Phytyl diphosphate <=> Chlorophyll a + Diphosphate (R06284, EC 2.5.1.62). Catalysed by chlorophyll/bacteriochlorophyll a synthase: 130800030, 130804760.
Chlorophyllide <=> 7(1)-Hydroxychlorophyllide a. Chlorophyllide + Oxygen + NADPH + H+ <=> 7(1)-Hydroxychlorophyllide a + H2O + NADP+ (R08203, EC 1.14.13.122). Catalysed by chlorophyllide a oxygenase: 130809823.
7(1)-Hydroxychlorophyllide a <=> Chlorophyllide b. 7(1)-Hydroxychlorophyllide a + Oxygen + NADPH + H+ <=> Chlorophyllide b + 2 H2O + NADP+ (R08204, EC 1.14.13.122). Catalysed by chlorophyllide a oxygenase: 130809823.
7(1)-Hydroxychlorophyllide a <=> Chlorophyllide b. 7(1)-Hydroxychlorophyllide a + NAD+ <=> Chlorophyllide b + NADH + H+ (R08914, EC 1.1.1.294). Catalysed by chlorophyll(ide) b reductase: 130816150, 130817285.
7(1)-Hydroxychlorophyllide a <=> Chlorophyllide b. 7(1)-Hydroxychlorophyllide a + NADP+ <=> Chlorophyllide b + NADPH + H+ (R08915, EC 1.1.1.294). Catalysed by chlorophyll(ide) b reductase: 130816150, 130817285.
Divinylprotochlorophyllide <=> Protochlorophyllide. Divinylprotochlorophyllide + NADPH + H+ <=> Protochlorophyllide + NADP+ (R06896, EC 1.3.1.75). Catalysed by divinyl chlorophyllide a 8-vinyl-reductase: 130828237.
Heme <=> Heme O. Heme + H2O + trans,trans-Farnesyl diphosphate <=> Heme O + Diphosphate (R07411, EC 2.5.1.141). Catalysed by heme o synthase: 130828353.
Heme O <=> Heme A. Heme O + H2O + 2 Acceptor <=> Heme A + 2 Reduced acceptor (R07412, EC 1.17.99.9). Catalysed by heme a synthase: 130818852.

Name of this pathway: Metabolic pathways - Amaranthus tricolor (tampala)
KEGG pathway atri01100
